Nicotinate and nicotinamide metabolism in Riesia pediculicola (strain USDA)
Subsystem of Path2Models BMID000000141603, a genome-scale metabolic model of Riesia pediculicola (strain USDA). It holds 15 reactions and 9 genes.
The model assigns no subsystems; reactions are grouped by the KEGG pathway of their KEGG reaction, so a group may be only a fragment of its pathway. Arrows are two-way because the pipeline did not curate directions.

1. L-aspartate:oxygen oxidoreductase (MNXR55085_i), EC 1.4.3.16
   H(+) + hydrogen peroxide + Iminoaspartate ⇌ dioxygen + L-aspartate(1-)  (intracellular)
   Genes: MetaCyc_GH7A_224_MONOMER

2. glycerone phosphate:iminosuccinate alkyltransferase (cyclizing) (MNXR55871_i), EC 2.5.1.72
   Iminoaspartate + glycerone phosphate ⇌ 2 H2O + quinolinate(2-) + phosphate  (intracellular)

3. Nicotinate-nucleotide:pyrophosphate phosphoribosyltransferase (carboxylating) (MNXR55770_i), EC 2.4.2.19
   2 H(+) + 5-phosphoribosyl diphosphate + quinolinate(2-) ⇌ diphosphate(3-) + CO(2) + nicotinate beta-D-ribonucleotide  (intracellular)

4. ATP:nicotinamide-nucleotide adenylyltransferase (MNXR3836_i), EC 2.7.7.1, 2.7.7.18
   H(+) + nicotinate beta-D-ribonucleotide + ATP ⇌ diphosphate(3-) + deamido-NAD(2-)  (intracellular)
   Genes: RIEPE_0085 or MetaCyc_GH7A_81_MONOMER

5. Deamido-NAD+:L-glutamine amido-ligase (AMP-forming) (MNXR33034_i), EC 6.3.1.5, 6.3.5.1
   H2O + ATP + deamido-NAD(2-) + L-glutamine zwitterion ⇌ H(+) + diphosphate(3-) + AMP + NAD(+) + L-glutamate  (intracellular)
   Genes: RIEPE_0330 or MetaCyc_GH7A_323_MONOMER

6. ATP:nicotinamide-nucleotide adenylyltransferase (MNXR3827_i), EC 2.7.7.1, 2.7.7.18
   H(+) + ATP + beta-nicotinamide D-ribonucleotide ⇌ diphosphate(3-) + NAD(+)  (intracellular)
   Genes: RIEPE_0085

7. ATP:NAD+ 2'-phosphotransferase (MNXR3759_i), EC 2.7.1.23
   H(+) + NADP(+) + ADP ⇌ ATP + NAD(+)  (intracellular)
   Genes: RIEPE_0319 or MetaCyc_GH7A_312_MONOMER

8. deamido-NAD+:ammonia ligase (AMP-forming) (MNXR3769_i), EC 6.3.1.5, 6.3.5.1
   H(+) + diphosphate(3-) + AMP + NAD(+) ⇌ NH4(+) + ATP + deamido-NAD(2-)  (intracellular)
   Genes: RIEPE_0330 or MetaCyc_GH7A_323_MONOMER

9. Nicotinamide amidohydrolase (MNXR3835_i), EC 3.5.1.19
   H2O + nicotinamide ⇌ NH4(+) + nicotinate  (intracellular)

10. Nicotinate D-ribonucleotide:diphosphate phosphoribosyltransferase (MNXR55749_i), EC 2.4.2.11
   H(+) + nicotinate + 5-phosphoribosyl diphosphate ⇌ diphosphate(3-) + nicotinate beta-D-ribonucleotide  (intracellular)
   Genes: RIEPE_0200 or MetaCyc_GH7A_194_MONOMER

11. Nicotinamide-D-ribonucleotide amidohydrolase (MNXR3828_i), EC 3.5.1.42
   H2O + beta-nicotinamide D-ribonucleotide ⇌ NH4(+) + nicotinate beta-D-ribonucleotide  (intracellular)

12. NADPH:NAD+ oxidoreductase (MNXR3771_i), EC 1.6.1.1, 1.6.1.2
   NADPH + NAD(+) ⇌ NADH(2-) + NADP(+)  (intracellular)
   Genes: RIEPE_0319

13. NAD nucleosidase, mitochondrial (MNXR3760_i), EC 3.2.2.5, 3.2.2.6, 3.5.1.-
   H2O + NAD(+) ⇌ H(+) + nicotinamide + ADP-D-ribose  (intracellular)

14. Nicotinamide D-ribonucleotide phosphoribohydrolase (MNXR55768_i), EC 3.2.2.14
   H2O + beta-nicotinamide D-ribonucleotide ⇌ H(+) + nicotinamide + D-ribose 5-phosphate  (intracellular)

15. NAD+ phosphohydrolase (MNXR3745_i), EC 3.6.1.22, 3.6.1.9, 6.5.1.2
   H2O + NAD(+) ⇌ 2 H(+) + AMP + beta-nicotinamide D-ribonucleotide  (intracellular)